Organism: Rattus norvegicus
Category: Metabolic

Description
A triglyceride (TG, triacylglycerol, TAG, or triacylglyceride) is an ester derived from glycerol and three fatty acids. Triglycerides are the main constituents of body fat in humans and other animals, as well as vegetable fat. They are also present in the blood to enable the bidirectional transference of adipose fat and blood glucose from the liver, and are a major component of human skin oils (Wikipedia). De novo biosynthesis of triglycerides is also known as the phosphatidic acid pathway, and it is mainly associated with the liver and adipose tissue. All membrane-localized enzymes are coloured dark green in the image. First, dihydroxyacetone phosphate (or glycerone phosphate) from glycolysis is used by the cytosolic enzyme glycerol-3-phosphate dehydrogenase [NAD(+)] to synthesize sn-glycerol 3-phosphate. Second, the mitochondrial outer membrane enzyme glycerol-3-phosphate acyltransferase esterifies an acyl-group to the sn-1 position of sn-glycerol 3-phosphate to form 1-acyl-sn-glycerol 3-phosphate (lysophosphatidic acid or LPA). The next three steps are localized to the endoplasmic reticulum membrane. The enzyme 1-acyl-sn-glycerol-3-phosphate acyltransferase converts LPA into phosphatidic acid (1,2-diacyl-sn-glycerol 3-phosphate) by esterifying an acyl-group to the sn-2 position of the glycerol backbone. Next, magnesium-dependent phosphatidate phosphatase catalyzes the conversion of phosphatidic acid into diacylglycerol. Last, the enzyme diacylglycerol O-acyltransferase synthesizes triacylglycerol from diacylglycerol and a fatty acyl-CoA.

Steps
1. NADH + Dihydroxyacetone phosphate + Hydrogen Ion => NAD + Glycerol 3-phosphate; enzyme: Glycerol-3-phosphate dehydrogenase [NAD(+)], cytoplasmic (Gpd1l)
2. Decanoyl-CoA + Glycerol 3-phosphate => Coenzyme A + LPA(10:0/0:0); enzyme: Glycerol-3-phosphate acyltransferase 2, mitochondrial (Gpat2)
3. Transport: LPA(10:0/0:0) [Mitochondrial Outer Membrane] => LPA(10:0/0:0) [Endoplasmic Reticulum Membrane]
4. Anteisopentadecanoyl-CoA + LPA(10:0/0:0) => Coenzyme A + PA(10:0/a-15:0); enzyme: 1-acylglycerol-3-phosphate O-acyltransferase 1
5. Water + PA(10:0/a-15:0) => DG(10:0/a-15:0/0:0) + Phosphate; enzyme: Lipin 2
6. DG(10:0/a-15:0/0:0) + Isododecanoyl-CoA => Coenzyme A + TG(10:0/a-15:0/i-12:0); enzyme: Diacylglycerol O-acyltransferase (Dgat1)

Linked pathways
Glycolysis via Dihydroxyacetone phosphate

Proteins
Glycerol-3-phosphate dehydrogenase [NAD(+)] (Gpd1l, D3ZAP9); Glycerol-3-phosphate acyltransferase 2, mitochondrial (Gpat2, D3ZI76); 1-acylglycerol-3-phosphate O-acyltransferase 1; Lipin 2; Diacylglycerol O-acyltransferase 1 (Dgat1, Q9ERM3)

Metabolites
Anteisopentadecanoyl-CoA; Coenzyme A; DG(10:0/a-15:0/0:0); Decanoyl-CoA; Dihydroxyacetone phosphate; Glycerol 3-phosphate; Hydrogen Ion; Isododecanoyl-CoA; LPA(10:0/0:0); NAD; NADH; PA(10:0/a-15:0); Phosphate; TG(10:0/a-15:0/i-12:0); Water

Pathway: De Novo Triacylglycerol Biosynthesis TG(10:0/a-15:0/i-12:0) (SMP0105086, PW106127)